iCTH665 (maranasgroup/iCTH669): Glycerolipid metabolism
Organism: an organism or community that the file does not name
3 reactions and 2 genes.
The model file names no subsystems; reactions are grouped by the subsystem or pathway that their identifiers have in BiGG, VMH, KEGG or MetaCyc, so a group may be only a fragment of its pathway.

1. UDPglucose:1,2-diacylglycerol 3-D-glucosyltransferase (UDPG2DGT), EC 2.4.1.157
   0.001 1 2 Diacyl sn glycerol c + UDP glucose c → 0.001 monoglucosyldiglycerol + H plus c + UDP_c  (cytosol)
   Genes: GenBank_Monogalactosyldiacylglycerol_synthase_Clo1313_0728
   KEGG R02689; MetaNetX MNXR57071

2. D-Glyceraldehyde dehydrogenase (GLYALDDr), EC 1.2.1.3
   D Glyceraldehyde c + H2O_c + NAD_c ⇌ Glycerate_c + 2 H plus c + NADH_c  (cytosol)
   Genes: GenBank_Aldehyde_Dehydrogenase_Clo1313_2911
   KEGG R01752

3. Glycerol dehydratase (GLYCDH), EC 4.2.1.30
   Glycerol_c → 3 Hydroxypropanal c + H2O_c  (cytosol)
   KEGG R01047